Naphthalene degradation in Mycobacterium abscessus 47J26
Subsystem of AGORA2 Mycobacterium abscessus 47J26, a genome-scale metabolic model of Mycobacterium abscessus 47J26, version 2.01. It holds 3 reactions and 2 genes.
Reactions are grouped by the subsystem they have in other AGORA2 strains.

reaction | equation | compartment | EC | gene rule | PMID
salicylate,NADH:oxygen oxidoreductase | 4-Hydroxymethylsalicylate + 2 H+ + NADH + O2 → 4-Hydroxymethylcatechol + CO2 + H2O + NAD+ | cytoplasm | 1.14.13.1 | MAB47J26_RS20815 or MAB47J26_RS15290 | -
salicylate,NADH:oxygen oxidoreductase | 2 H+ + m-Cresotic acid + NADH + O2 → 4-Methylcatechol + CO2 + H2O + NAD+ | cytoplasm | 1.14.13.1 | MAB47J26_RS20815 or MAB47J26_RS15290 | -
salicylate,NADH:oxygen oxidoreductase | 3-Methylsalicylate + 2 H+ + NADH + O2 → 3-Methylcatechol + CO2 + H2O + NAD+ | cytoplasm | 1.14.13.1 | MAB47J26_RS15290 or MAB47J26_RS20815 | -